filtered-Reactions.tbl (DriesClose/Validation-PaRMMoSaHN): C4 photosynthetic carbon assimilation cycle, NAD-ME type
Organism: an organism or community that the file does not name
10 reactions and 8 genes.

reaction | equation | compartment | EC | gene rule | PMID
rxn00159_c0: (S)-malate:NAD+ oxidoreductase (decarboxylating) | NAD + L-Malate -> CO2 + Pyruvate + NADH | cytosol | 1.1.1.38 | NOEMGP_00400 | -
rxn00151_c0: ATP:pyruvate,phosphate phosphotransferase | Pyruvate + ATP + Phosphate -> 2 H+ + AMP + PPi + Phosphoenolpyruvate | cytosol | 2.7.9.1 | NOEMGP_21845 | -
rxn00260_c0: L-Aspartate:2-oxoglutarate aminotransferase | 2-Oxoglutarate + L-Aspartate <-> L-Glutamate + Oxaloacetate | cytosol | 2.6.1.1 | NOEMGP_12130 or NOEMGP_17970 or NOEMGP_22015 | -
rxn00493_c0: L-Phenylalanine:2-oxoglutarate aminotransferase | 2-Oxoglutarate + L-Phenylalanine <-> L-Glutamate + Phenylpyruvate | cytosol | 2.6.1.1, 2.6.1.57, 2.6.1.27 | NOEMGP_12130 or NOEMGP_17970 or NOEMGP_22015 | -
rxn00527_c0: L-Tyrosine:2-oxoglutarate aminotransferase | 2-Oxoglutarate + L-Tyrosine <-> L-Glutamate + p-hydroxyphenylpyruvate | cytosol | 2.6.1.1 | NOEMGP_12130 or NOEMGP_17970 or NOEMGP_22015 | -
rxn00647_c0: L-Cysteine:2-oxoglutarate aminotransferase | 2-Oxoglutarate + L-Cysteine <-> L-Glutamate + Mercaptopyruvate | cytosol | 2.6.1.1 | NOEMGP_12130 or NOEMGP_17970 or NOEMGP_22015 | -
rxn01757_c0: L-Cysteate:2-oxoglutarate aminotransferase | 2-Oxoglutarate + L-Cysteate <-> L-Glutamate + 3-Sulfopyruvate | cytosol | 2.6.1.1 | NOEMGP_12130 or NOEMGP_17970 or NOEMGP_22015 | -
rxn01906_c0: 3-Sulfino-L-alanine:2-oxoglutarate aminotransferase | 2-Oxoglutarate + 3-Sulfinoalanine <-> L-Glutamate + 3-Sulfinopyruvate | cytosol | 2.6.1.1 | NOEMGP_12130 or NOEMGP_17970 or NOEMGP_22015 | -
rxn15507_c0: L-erythro-4-Hydroxyglutamate:2-oxoglutarate aminotransferase | 2-Oxoglutarate + (2S,4R)-2-amino-4-hydroxypentanedioate <-> L-Glutamate + (2R)-2-hydroxy-4-oxopentanedioate | cytosol | 2.6.1.1 | NOEMGP_12130 or NOEMGP_17970 or NOEMGP_22015 | -
rxn00162_c0: oxaloacetate carboxy-lyase (pyruvate-forming) | H+ + Oxaloacetate -> CO2 + Pyruvate | cytosol | 1.1.1.38 | NOEMGP_03755 or NOEMGP_09870 or NOEMGP_18310 or NOEMGP_00400 | -